A KEGG organism pathway
Organism: Corynebacterium diphtheriae PW8 (Prokaryotes > Bacteria > Actinomycetota > Corynebacterium)
The steps and any description are KEGG's general ones. This genome's genes are matched to them by orthology.

[Interactions and regulation (reference wiring, genes placed by orthology)]
- iscS activates sseA/sseC/sseB.
- CDPW8_0482 [moaD] binds thiF/moeZ.
- iscS activates thiF/moeZ.

[Genes]
- iscS (CDPW8_1047): cysteine desulfurase [K04487; EC 2.8.1.7]
- sseA (CDPW8_0650): putative thiosulfate sulfurtransferase [K01011; EC 2.8.1.1, 2.8.1.2]
- sseC (CDPW8_1249): thiosulfate sulfurtransferase [K01011; EC 2.8.1.1, 2.8.1.2]
- sseB (CDPW8_2055): thiosulfate sulfurtransferase [K01011; EC 2.8.1.1, 2.8.1.2]
- trmU (CDPW8_1049): tRNA (5-methylaminomethyl-2-thiouridylate)-methyltransferase [K00566; EC 2.8.1.13]
- moaA (CDPW8_0495): molybdenum cofactor biosynthesis protein A [K03639; EC 4.1.99.22]
- CDPW8_0482: hypothetical protein [K03636]
- thiF (CDPW8_0026): thiamine biosynthesis protein [K21147; EC 2.7.7.80, 2.7.7.-, 2.8.1.11, 2.8.1.-]
- moeZ (CDPW8_0480): molybdopterin biosynthesis protein [K21147; EC 2.7.7.80, 2.7.7.-, 2.8.1.11, 2.8.1.-]
- moaC (CDPW8_0493): molybdenum cofactor biosynthesis protein C [K03637; EC 4.6.1.17]

This pathway is Sulfur relay system - Corynebacterium diphtheriae PW8.
KEGG pathway cdw04122
Class: Genetic Information Processing > Folding, sorting and degradation
